Lysine biosynthesis in Archaeoglobus fulgidus (strain ATCC 49558 / VC-16 / DSM 4304 / JCM 9628 / NBRC 100126)
Subsystem of Path2Models BMID000000140871, a genome-scale metabolic model of Archaeoglobus fulgidus (strain ATCC 49558 / VC-16 / DSM 4304 / JCM 9628 / NBRC 100126). It holds 15 reactions and 20 genes.
The model assigns no subsystems; reactions are grouped by the KEGG pathway of their KEGG reaction, so a group may be only a fragment of its pathway. Arrows are two-way because the pipeline did not curate directions.

1. ATP:L-aspartate 4-phosphotransferase, EC 2.7.2.4
   ATP + L-aspartate(1-) <=> 4-phosphonato-L-aspartic acid(2-) + ADP  (intracellular)
   Genes: AF_RS03555 [AF0700] or MetaCyc_GJBC_716_MONOMER

2. L-Aspartate-4-semialdehyde:NADP+ oxidoreductase (phosphorylating), EC 1.2.1.11
   H(+) + 4-phosphonato-L-aspartic acid(2-) + NADPH <=> L-aspartate 4-semialdehyde + NADP(+) + phosphate  (intracellular)
   Genes: asd [AF1506] or MetaCyc_GJBC_1540_MONOMER

3. L-Homoserine:NAD+ oxidoreductase, EC 1.1.1.3
   H(+) + NADH(2-) + L-aspartate 4-semialdehyde <=> L-homoserine zwitterion + NAD(+)  (intracellular)
   Genes: AF_RS04735 [AF0935]

4. L-homoserine:NADP+ oxidoreductase, EC 1.1.1.3
   H(+) + L-aspartate 4-semialdehyde + NADPH <=> L-homoserine zwitterion + NADP(+)  (intracellular)
   Genes: AF_RS04735 [AF0935] or MetaCyc_GJBC_957_MONOMER

5. 2,3,4,5-Tetrahydrodipicolinate:NADP+ oxidoreductase, EC 1.3.1.26
   H(+) + NADPH + (S)-2,3-dihydrodipicolinate <=> (S)-2,3,4,5-tetrahydrodipicolinate(2-) + NADP(+)  (intracellular)
   Genes: dapB [AF0909]

6. LL-2,6-diaminoheptanedioate:2-oxoglutarate aminotransferase, EC 2.6.1.83
   H(+) + H2O + (S)-2,3,4,5-tetrahydrodipicolinate(2-) + L-glutamate <=> 2-oxoglutarate + (2S,6S)-2,6-diaminopimelic acid dizwitterion  (intracellular)
   Genes: AF_RS02085 [AF0409]

7. N-Succinyl-LL-2,6-diaminoheptanedioate amidohydrolase, EC 3.5.1.18
   succinate(2-) + (2S,6S)-2,6-diaminopimelic acid dizwitterion <=> N-(3-carboxylatopropionyl)-LL-2,6-diaminopimelate(2-) + H2O  (intracellular)
   Genes: AF_RS00245 [AF0051] or AF_RS04585 [AF0904] or MetaCyc_GJBC_52_MONOMER

8. N-Succinyl-L-2,6-diaminoheptanedioate:2-oxoglutarate amino-transferase, EC 2.6.1.17
   L-2-succinylamino-6-oxoheptanedioate(3-) + L-glutamate <=> N-(3-carboxylatopropionyl)-LL-2,6-diaminopimelate(2-) + 2-oxoglutarate  (intracellular)
   Genes: AF_RS00390 [AF0080]

9. LL-2,6-Diaminoheptanedioate 2-epimerase, EC 5.1.1.7
   (2S,6S)-2,6-diaminopimelic acid dizwitterion <=> meso-2,6-diaminopimelic acid dizwitterion  (intracellular)
   Genes: dapF [AF0747] or MetaCyc_GJBC_763_MONOMER

10. meso-2,6-diaminoheptanedioate carboxy-lyase (L-lysine-forming), EC 4.1.1.20
   H(+) + meso-2,6-diaminopimelic acid dizwitterion <=> CO(2) + L-lysinium(1+)  (intracellular)
   Genes: lysA [AF0800] or MetaCyc_GJBC_817_MONOMER

11. 2,3,4,5-Tetrahydrodipicolinate:NAD+ oxidoreductase, EC 1.3.1.26
   H(+) + NADH(2-) + (S)-2,3-dihydrodipicolinate <=> (S)-2,3,4,5-tetrahydrodipicolinate(2-) + NAD(+)  (intracellular)
   Genes: dapB [AF0909]

12. R04336, EC 3.5.99.-
   H(+) + H2O + (S)-2,3,4,5-tetrahydrodipicolinate(2-) <=> (S)-2-amino-6-oxopimelate  (intracellular)

13. L-aspartate-4-semialdehyde hydro-lyase [adding pyruvate and cyclizing; (2S,4S)-4-hydroxy-2,3,4,5-tetrahydrodipicolinate-forming], EC 4.3.3.-, 4.3.3.7
   pyruvate + L-aspartate 4-semialdehyde <=> H(+) + H2O + (4S)-4-hydroxy-2,3,4,5-tetrahydro-(2S)-dipicolinate  (intracellular)
   Genes: dapA [AF0910] or MetaCyc_GJBC_932_MONOMER

14. Homoisocitrate hydro-lyase, EC 4.2.1.114, 4.2.1.36
   H2O + but-1-ene-1,2,4-tricarboxylate <=> (1R,2S)-homoisocitrate  (intracellular)
   Genes: AF_RS03205 [AF0629] or AF_RS11065 [AF2199]

15. 2-Hydroxybutane-1,2,4-tricarboxylate hydro-lyase, EC 4.2.1.114, 4.2.1.36, 4.2.1.79
   H2O + but-1-ene-1,2,4-tricarboxylate <=> (2R)-homocitrate  (intracellular)
   Genes: AF_RS03205 [AF0629] or AF_RS11065 [AF2199]